Glycosphingolipid biosynthesis - ganglio series in Streptomyces sp. PAMC26508
Subsystem of Path2Models BMID000000142637, a genome-scale metabolic model of Streptomyces sp. PAMC26508. It holds 2 reactions and 3 genes.
The model assigns no subsystems; reactions are grouped by the KEGG pathway of their KEGG reaction, so a group may be only a fragment of its pathway. Arrows are two-way because the pipeline did not curate directions.

1. (N-Acetylneuraminyl)-galactosylglucosylceramide N-acetylgalactosaminyltransferase (MNXR56880_i), EC 2.4.1.165, 2.4.1.92
   H(+) + UDP + beta-D-GalNAc-(1->4)-[alpha-Neu5Ac-(2->3)]-beta-D-Gal-(1->4)-beta-D-Glc-(1<->1')-Cer <=> UDP-N-acetyl-alpha-D-galactosamine + alpha-N-acetylneuraminyl-(2->3)-alpha-D-galactosyl-(1->4)-beta-D-glucosyl-(1<->1)-ceramide  (intracellular)
   Genes: F750_2773 or F750_4412 or F750_5784

2. N-Acetyl-D-galactosaminyl-(N-acetylneuraminyl)-D-galactosyl-D- glucosylceramide N-acetylhexosaminohydrolase (MNXR59672_i), EC 3.2.1.52
   H2O + beta-D-GalNAc-(1->4)-[alpha-Neu5Ac-(2->3)]-beta-D-Gal-(1->4)-beta-D-Glc-(1<->1')-Cer <=> N-acetyl-D-galactosamine + alpha-N-acetylneuraminyl-(2->3)-alpha-D-galactosyl-(1->4)-beta-D-glucosyl-(1<->1)-ceramide  (intracellular)
   Genes: F750_2773 or F750_4412 or F750_5784

Genes: F750_2773, F750_4412, F750_5784